alkane biosynthesis II in an organism or community that the file does not name
Subsystem of 382_genome (pavan-kumar-s/community_modelling), a genome-scale metabolic model of an organism or community that the file does not name. It holds 33 reactions and 1 gene.

1. Butanoate:CoA ligase (AMP-forming), EC 6.2.1.3
   ATP + CoA + Butyrate => PPi + H+ + AMP + Butyryl-CoA  (cytosol)
   Genes: NODE_1_369356_367674
   KEGG R01176; MetaNetX MNXR106852

2. Palmitate:CoA ligase (AMP-forming), EC 6.2.1.3
   ATP + CoA + Palmitate => PPi + H+ + AMP + Palmitoyl-CoA  (cytosol)
   Genes: NODE_1_369356_367674
   KEGG R01280; MetaNetX MNXR99153

3. FACOAL140(ISO), EC 6.2.1.3
   ATP + CoA + fa1 => PPi + AMP + fa1coa  (cytosol)
   Genes: NODE_1_369356_367674

4. FACOAL150(anteiso), EC 6.2.1.3
   ATP + CoA + fa4 => PPi + AMP + fa4coa  (cytosol)
   Genes: NODE_1_369356_367674

5. FACOAL150(ISO), EC 6.2.1.3
   ATP + CoA + fa3 => PPi + AMP + fa3coa  (cytosol)
   Genes: NODE_1_369356_367674

6. FACOAL160(ISO), EC 6.2.1.3
   ATP + CoA + fa6 => PPi + AMP + fa6coa  (cytosol)
   Genes: NODE_1_369356_367674

7. FACOAL170(anteiso), EC 6.2.1.3
   ATP + CoA + fa12 => PPi + AMP + fa12coa  (cytosol)
   Genes: NODE_1_369356_367674

8. FACOAL170(ISO), EC 6.2.1.3
   ATP + CoA + fa11 => PPi + AMP + fa11coa  (cytosol)
   Genes: NODE_1_369356_367674

9. acyl-coenzyme A ligase, EC 6.2.1.3
   ATP + CoA + Myristic acid => PPi + H+ + AMP + Myristoyl-CoA  (cytosol)
   Genes: NODE_1_369356_367674

10. fatty-acid-CoA ligase (decanoate transport via vectoral Co-A coupling), EC 6.2.1.3
   ATP [cytosol] + CoA [cytosol] + H+ [extracellular space] + Decanoate [extracellular space] => PPi [cytosol] + 2 H+ [cytosol] + AMP [cytosol] + Decanoyl-CoA [cytosol]
   Genes: NODE_1_369356_367674

11. fatty-acid-CoA ligase (dodecanoate transport via vectoral Co-A coupling), EC 6.2.1.3
   ATP [cytosol] + CoA [cytosol] + H+ [extracellular space] + ddca [extracellular space] => PPi [cytosol] + 2 H+ [cytosol] + AMP [cytosol] + Lauroyl-CoA [cytosol]
   Genes: NODE_1_369356_367674

12. fatty-acid-CoA ligase (tetradecanoate transport via vectoral Co-A coupling), EC 6.2.1.3
   ATP [cytosol] + CoA [cytosol] + H+ [extracellular space] + Myristic acid [extracellular space] => PPi [cytosol] + 2 H+ [cytosol] + AMP [cytosol] + Myristoyl-CoA [cytosol]
   Genes: NODE_1_369356_367674

13. fatty-acid-CoA ligase (tetradecenoate transport via vectoral Co-A coupling), EC 6.2.1.3
   ATP [cytosol] + CoA [cytosol] + H+ [extracellular space] + tetradecenoate [extracellular space] => PPi [cytosol] + H+ [cytosol] + AMP [cytosol] + Tetradecenoyl-CoA [cytosol]
   Genes: NODE_1_369356_367674

14. fatty-acid-CoA ligase (hexadecanoate transport via vectoral Co-A coupling), EC 6.2.1.3
   ATP [cytosol] + CoA [cytosol] + H+ [extracellular space] + Palmitate [extracellular space] => PPi [cytosol] + 2 H+ [cytosol] + AMP [cytosol] + Palmitoyl-CoA [cytosol]
   Genes: NODE_1_369356_367674

15. fatty-acid-CoA ligase (hexadecenoate transport via vectoral Co-A coupling), EC 6.2.1.3
   ATP [cytosol] + CoA [cytosol] + H+ [extracellular space] + hexadecenoate [extracellular space] => PPi [cytosol] + H+ [cytosol] + AMP [cytosol] + Hexadecenoyl-CoA [cytosol]
   Genes: NODE_1_369356_367674

16. fatty-acid-CoA ligase (octadecanoate transport via vectoral Co-A coupling), EC 6.2.1.3
   ATP [cytosol] + CoA [cytosol] + H+ [extracellular space] + ocdca [extracellular space] => PPi [cytosol] + 2 H+ [cytosol] + AMP [cytosol] + strcoa [cytosol]
   Genes: NODE_1_369356_367674

17. fatty-acid-CoA ligase (octadecenoate transport via vectoral Co-A coupling), EC 6.2.1.3
   ATP [cytosol] + CoA [cytosol] + H+ [extracellular space] + octadecenoate [extracellular space] => PPi [cytosol] + H+ [cytosol] + AMP [cytosol] + Octadecenoyl-CoA [cytosol]
   Genes: NODE_1_369356_367674

18. fatty-acid-CoA ligase (hexanoate transport via vectoral Co-A coupling), EC 6.2.1.3
   ATP [cytosol] + CoA [cytosol] + H+ [extracellular space] + Hexanoate [extracellular space] => PPi [cytosol] + 2 H+ [cytosol] + AMP [cytosol] + Hexanoyl-CoA [cytosol]
   Genes: NODE_1_369356_367674

19. fatty-acid-CoA ligase (octanoate transport via vectoral Co-A coupling), EC 6.2.1.3
   ATP [cytosol] + CoA [cytosol] + H+ [extracellular space] + octanoate [extracellular space] => PPi [cytosol] + 2 H+ [cytosol] + AMP [cytosol] + Octanoyl-CoA [cytosol]
   Genes: NODE_1_369356_367674

20. octanoyl-CoA ligase, EC 6.2.1.3
   ATP + CoA + octanoate => PPi + H+ + AMP + Octanoyl-CoA  (cytosol)
   Genes: NODE_1_369356_367674
   MetaNetX MNXR99205

21. fatty-acid--CoA ligase (octadecynoate), EC 6.2.1.3
   ATP + CoA + octadecynoate => PPi + AMP + Octadecynoyl-CoA  (cytosol)
   Genes: NODE_1_369356_367674

22. acyl-coenzyme A ligase, EC 6.2.1.3
   ATP + CoA + ocdca => PPi + H+ + AMP + strcoa  (cytosol)
   Genes: NODE_1_369356_367674
   MetaNetX MNXR99164

23. acyl-coenzyme A ligase, EC 6.2.1.3
   ATP + CoA + ddca => PPi + H+ + AMP + Lauroyl-CoA  (cytosol)
   Genes: NODE_1_369356_367674
   MetaNetX MNXR120051

24. fatty-acid--CoA ligase (decanoate), peroxisomal, EC 6.2.1.3
   ATP + CoA + Decanoate => PPi + H+ + AMP + Decanoyl-CoA  (cytosol)
   Genes: NODE_1_369356_367674
   MetaNetX MNXR118203

25. fatty-acid--CoA ligase (Iso-C16:1), EC 6.2.1.3
   ATP + CoA + Fatty acid (Iso-C16:1) <=> PPi + H+ + AMP + Iso-C16:1 CoA  (cytosol)
   Genes: NODE_1_369356_367674

26. fatty-acid--CoA ligase (anteiso-C17:1), EC 6.2.1.3
   ATP + CoA + Fatty acid (Anteiso-C17:1) <=> PPi + H+ + AMP + Anteiso-C17:1 CoA  (cytosol)
   Genes: NODE_1_369356_367674

27. fatty-acid--CoA ligase (Iso-C17:1), EC 6.2.1.3
   ATP + CoA + Fatty acid (Iso-C17:1) <=> PPi + H+ + AMP + Iso-C17:1 CoA  (cytosol)
   Genes: NODE_1_369356_367674

28. fatty-acid--CoA ligase (Iso-C14:0), EC 6.2.1.3
   ATP + CoA + fa1 => PPi + AMP + Iso-C14:0 CoA  (cytosol)
   Genes: NODE_1_369356_367674

29. fatty-acid--CoA ligase (anteiso-C15:0), EC 6.2.1.3
   ATP + CoA + fa4 => PPi + AMP + Anteiso-C15:0 CoA  (cytosol)
   Genes: NODE_1_369356_367674

30. fatty-acid--CoA ligase (Iso-C15:0), EC 6.2.1.3
   ATP + CoA + fa3 => PPi + AMP + Iso-C15:0 CoA  (cytosol)
   Genes: NODE_1_369356_367674

31. fatty-acid--CoA ligase (Iso-C16:0), EC 6.2.1.3
   ATP + CoA + fa6 => PPi + AMP + Iso-C16:0 CoA  (cytosol)
   Genes: NODE_1_369356_367674

32. fatty-acid--CoA ligase (Iso-C17:0), EC 6.2.1.3
   ATP + CoA + fa11 => PPi + AMP + Iso-C17:0 CoA  (cytosol)
   Genes: NODE_1_369356_367674

33. acyl coa transferase (c18:1(c9)), EC 6.2.1.3
   ATP + CoA + Oleate => PPi + H+ + AMP + cis-octadec-9-enoyl-coa  (cytosol)
   Genes: NODE_1_369356_367674
   MetaNetX MNXR122919